Organism: Homo sapiens
Category: Metabolite Pathway / Metabolic

Description:
A triglyceride (TG, triacylglycerol, TAG, or triacylglyceride) is an ester derived from glycerol and three fatty acids. Triglycerides are the main constituents of body fat in humans and other animals, as well as vegetable fat. They are also present in the blood to enable the bidirectional transference of adipose fat and blood glucose from the liver, and are a major component of human skin oils. (Wikipedia) De novo biosynthesis of triglycerides is also known as the phosphatidic acid pathway, and it is mainly associated with the liver and adipose tissue. All membrane-localized enzymes are coloured dark green in the image. First, dihydroxyacetone phosphate (or glycerone phosphate) from glycolysis is used by the cytosolic enzyme glycerol-3-phosphate dehydrogenase [NAD(+)] to synthesize sn-glycerol 3-phosphate. Second, the mitochondrial outer membrane enzyme glycerol-3-phosphate acyltransferase esterifies an acyl-group to the sn-1 position of sn-glycerol 3-phosphate to form 1-acyl-sn-glycerol 3-phosphate (lysophosphatidic acid or LPA). The next three steps are localized to the endoplasmic reticulum membrane. The enzyme 1-acyl-sn-glycerol-3-phosphate acyltransferase converts LPA into phosphatidic acid (1,2-diacyl-sn-glycerol 3-phosphate) by esterifying an acyl-group to the sn-2 position of the glycerol backbone. Next, magnesium-dependent phosphatidate phosphatase catalyzes the conversion of phosphatidic acid into diacylglycerol. Last, the enzyme diacylglycerol O-acyltransferase synthesizes triacylglycerol from diacylglycerol and a fatty acyl-CoA.

Steps:
1. NADH + Dihydroxyacetone phosphate + Hydrogen Ion => NAD + Glycerol 3-phosphate; enzyme: Glycerol-3-phosphate dehydrogenase [NAD(+)], cytoplasmic (GPD1)
2. Myristoleoyl-CoA + Glycerol 3-phosphate => Coenzyme A + LPA(14:1(9Z)/0:0); enzyme: Glycerol-3-phosphate acyltransferase 1, mitochondrial (GPAM)
3. LPA(14:1(9Z)/0:0) + Eicosatetraenoyl-CoA => Coenzyme A + PA(14:1(9Z)/20:4(8Z,11Z,14Z,17Z)); enzyme: 1-acyl-sn-glycerol-3-phosphate acyltransferase alpha (AGPAT1)
4. Water + PA(14:1(9Z)/20:4(8Z,11Z,14Z,17Z)) => DG(14:1(9Z)/20:4(8Z,11Z,14Z,17Z)/0:0) + Phosphate; enzyme: Phosphatidate phosphatase LPIN1 (LPIN1)
5. Dihomo-gamma-Linolenoyl-CoA + DG(14:1(9Z)/20:4(8Z,11Z,14Z,17Z)/0:0) => Coenzyme A + TG(14:1(9Z)/20:4(8Z,11Z,14Z,17Z)/20:3(8Z,11Z,14Z)); enzyme: Diacylglycerol O-acyltransferase 1 (DGAT1)

Linked pathways:
Glycolysis via Dihydroxyacetone phosphate

Proteins:
Glycerol-3-phosphate acyltransferase 1, mitochondrial (GPAM, Q9HCL2); Glycerol-3-phosphate dehydrogenase [NAD(+)], cytoplasmic (GPD1, P21695); 1-acyl-sn-glycerol-3-phosphate acyltransferase alpha (AGPAT1, Q99943); Diacylglycerol O-acyltransferase 1 (DGAT1, O75907); Phosphatidate phosphatase LPIN1 (LPIN1, Q14693)

Metabolites:
Coenzyme A; DG(14:1(9Z)/20:4(8Z,11Z,14Z,17Z)/0:0); Dihomo-gamma-Linolenoyl-CoA; Dihydroxyacetone phosphate; Eicosatetraenoyl-CoA; Glycerol 3-phosphate; Hydrogen Ion; LPA(14:1(9Z)/0:0); Myristoleoyl-CoA; NAD; NADH; PA(14:1(9Z)/20:4(8Z,11Z,14Z,17Z)); Phosphate; TG(14:1(9Z)/20:4(8Z,11Z,14Z,17Z)/20:3(8Z,11Z,14Z)); Water

References:
PMID 18238778, PMID 21873652, PMID 16214399, PMID 8944226, PMID 24549054, PMID 7772607, PMID 14702039, PMID 17974005

Pathway: De Novo Triacylglycerol Biosynthesis TG(14:1(9Z)/20:4(8Z,11Z,14Z,17Z)/20:3(8Z,11Z,14Z)) (SMP0032600, PW033500)